C_difficile_630 (cumbof/muODE): galactitol degradation
Organism: an organism or community that the file does not name
4 reactions and 8 genes.

1. galactitol-1-phosphate:NAD+ oxidoreductase (rxn03489_c0), EC 1.1.1.251
   NAD + Galactitol 1-phosphate <-> NADH + L-Tagatose 6-phosphate  (cytosol)
   Genes: NC_009089_1_2365 or NC_009089_1_2412 or NC_009089_1_503

2. Galactitol-1-phosphate:NAD oxidoreductase (rxn03856_c0), EC 1.1.1.251
   NAD + Galactitol 1-phosphate <-> H+ + NADH + D-Tagatose 6-phosphate  (cytosol)
   Genes: NC_009089_1_2365 or NC_009089_1_2412 or NC_009089_1_503
   KEGG R05571; MetaNetX MNXR100275

3. ATP:D-tagatose-6-phosphate 1-phosphotransferase (rxn02314_c0), EC 2.7.1.11
   ATP + D-Tagatose 6-phosphate -> H+ + ADP + D-Tagatose 1,6-biphosphate  (cytosol)
   Genes: NC_009089_1_3521
   KEGG R03236; MetaNetX MNXR102509

4. D-tagatose 1,6-bisphosphate D-glyceraldehyde-3-phosphate-lyase (glycerone-phosphate-forming) (rxn00787_c0), EC 4.1.2.40
   D-Tagatose 1,6-biphosphate <-> Glycerone-phosphate + Glyceraldehyde3-phosphate  (cytosol)
   Genes: NC_009089_1_3185 or NC_009089_1_3247 or NC_009089_1_3576 or NC_009089_1_416
   KEGG R01069; MetaNetX MNXR104798

Genes: NC_009089_1_3185, NC_009089_1_3247, NC_009089_1_3576, NC_009089_1_416, NC_009089_1_3521, NC_009089_1_2365, NC_009089_1_2412, NC_009089_1_503